# Cardiolipin Biosynthesis CL(a-13:0/i-14:0/i-13:0/i-24:0)[rac] (PW398224)

Organism: Homo sapiens
Category: Metabolic

## Description
Cardiolipin (CL) is an important component of the inner mitochondrial membrane where it constitutes about 20% of the total lipid composition. It is essential for the optimal function of numerous enzymes that are involved in mitochondrial energy metabolism (Wikipedia). Cardiolipin biosynthesis occurs mainly in the mitochondria, but there also exists an alternative synthesis route for CDP-diacylglycerol that takes place in the endoplasmic reticulum. This second route may supplement this pathway. All membrane-localized enzymes are coloured dark green in the image. First, dihydroxyacetone phosphate (or glycerone phosphate) from glycolysis is used by the cytosolic enzyme glycerol-3-phosphate dehydrogenase [NAD(+)] to synthesize sn-glycerol 3-phosphate. Second, the mitochondrial outer membrane enzyme glycerol-3-phosphate acyltransferase esterifies an acyl-group to the sn-1 position of sn-glycerol 3-phosphate to form 1-acyl-sn-glycerol 3-phosphate (lysophosphatidic acid or LPA). Third, the enzyme 1-acyl-sn-glycerol-3-phosphate acyltransferase converts LPA into phosphatidic acid (PA or 1,2-diacyl-sn-glycerol 3-phosphate) by esterifying an acyl-group to the sn-2 position of the glycerol backbone. PA is then transferred to the inner mitochondrial membrane to continue cardiolipin synthesis. Fourth, magnesium-dependent phosphatidate cytidylyltransferase catalyzes the conversion of PA into CDP-diacylglycerol. Fifth, CDP-diacylglycerol--glycerol-3-phosphate 3-phosphatidyltransferase synthesizes phosphatidylglycerophosphate (PGP). Sixth, phosphatidylglycerophosphatase and protein-tyrosine phosphatase dephosphorylates PGP to form phosphatidylglycerol (PG). Last, cardiolipin synthase catalyzes the synthesis of cardiolipin by transferring a phosphatidyl group from a second CDP-diacylglycerol to PG. It requires a divalent metal cation cofactor.

## Proteins
Glycerol-3-phosphate dehydrogenase [NAD(+)], cytoplasmic (GPD1, P21695); 1-Acyl-sn-glycerol-3-phosphate acyltransferase epsilon (AGPAT5, Q9NUQ2); Phosphatidate cytidylyltransferase 2 (CDS2, O95674); CDP-diacylglycerol--glycerol-3-phosphate 3-phosphatidyltransferase, mitochondrial (PGS1, Q32NB8); Phosphatidylglycerophosphatase and protein-tyrosine phosphatase 1 (PTPMT1, Q8WUK0); Cardiolipin synthase (CRLS1, Q9UJA2); Glycerol-3-phosphate acyltransferase

## Genes in the diagram
GPAM

## Metabolites
Anteisotridecanoyl-CoA; CDP-DG(a-13:0/i-14:0); CDP-DG(i-13:0/i-24:0); Coenzyme A; Cytidine monophosphate; Cytidine triphosphate; Dihydroxyacetone phosphate; Glycerol 3-phosphate; Hydrogen Ion; Isotetradecanoyl-CoA; LysoPA(a-13:0/0:0); NAD; NADH; PA(a-13:0/i-14:0); PG(16:0/16:0); PGP(a-13:0/i-14:0); Phosphate; Pyrophosphate; Water

## Reactions among these elements
1. Dihydroxyacetone phosphate + NADH => Glycerol 3-phosphate + NAD; catalysed by Glycerol-3-phosphate dehydrogenase [NAD(+)], cytoplasmic (GPD1)
2. Anteisotridecanoyl-CoA + Glycerol 3-phosphate => Coenzyme A + LysoPA(a-13:0/0:0); catalysed by Glycerol-3-phosphate acyltransferase (GPAM)
3. LysoPA(a-13:0/0:0) + Isotetradecanoyl-CoA => PA(a-13:0/i-14:0) + Coenzyme A; catalysed by 1-Acyl-sn-glycerol-3-phosphate acyltransferase epsilon (AGPAT5)
4. Cytidine triphosphate + PA(a-13:0/i-14:0) => Pyrophosphate + CDP-DG(a-13:0/i-14:0); catalysed by Phosphatidate cytidylyltransferase 2 (CDS2)
5. CDP-DG(a-13:0/i-14:0) + Glycerol 3-phosphate => PGP(a-13:0/i-14:0) + Cytidine monophosphate; catalysed by CDP-diacylglycerol--glycerol-3-phosphate 3-phosphatidyltransferase, mitochondrial (PGS1)

## References
PMID 16678169, PMID 21173190, PMID 22409430, PMID 18238778